One subsystem of 1965664.0 (lanl/friendlyNets), a genome-scale metabolic model of Flavonifractor sp. An9: 3 reactions and 3 genes.
The model file names no subsystems; reactions are grouped by the subsystem or pathway that their identifiers have in BiGG, VMH, KEGG or MetaCyc, so a group may be only a fragment of its pathway.

1. UDP-N-acetylmuramate:L-alanine ligase (ADP-forming), EC 6.3.2.8
   UDP-MurNAc + ATP + L-Alanine => UDP-N-acetylmuramoyl-L-alanine + ADP + Phosphate + H+  (cytosol)
   Genes: WP_087399205.1

2. UDP-N-acetylmuramoyl-L-alanine:D-glutamate ligase(ADP-forming), EC 6.3.2.9
   D-Glutamate + ATP + UDP-N-acetylmuramoyl-L-alanine => ADP + Phosphate + H+ + UDP-N-acetylmuramoyl-L-alanyl-D-glutamate  (cytosol)
   Genes: WP_087330286.1

3. glutamate racemase, EC 5.1.1.3
   L-Glutamate <=> D-Glutamate  (cytosol)
   Genes: WP_087398410.1

Genes: WP_087399205.1, WP_087330286.1, WP_087398410.1

Subsystem: D-Glutamine and D-glutamate metabolism